One subsystem of gapfilled_cpd00254_c0 (C-CoMP-STC/GEM-mit1002), a genome-scale metabolic model of an organism or community that the file does not name: 17 reactions and 18 genes.
The model file names no subsystems; reactions are grouped by the subsystem or pathway that their identifiers have in BiGG, VMH, KEGG or MetaCyc, so a group may be only a fragment of its pathway.

1. 5,6,7,8-tetrahydrobiopterin:NAD+ oxidoreductase, EC 1.5.1.34, 1.6.99.7
   NADH + H+ + Dihydrobiopterin ⇌ NAD + Tetrahydrobiopterin  (cytosol)
   Genes: 826

2. 5,6,7,8-tetrahydrobiopterin:NADP+ oxidoreductase, EC 1.5.1.34
   NADPH + H+ + Dihydrobiopterin ⇌ NADP + Tetrahydrobiopterin  (cytosol)
   Genes: 826

3. chorismate:L-glutamine aminotransferase, EC 2.6.1.85
   L-Glutamine + Chorismate ⇌ L-Glutamate + ADC  (cytosol)
   Genes: 1929 or 423

4. 7,8-dihydropteroate:L-glutamate ligase (ADP-forming), EC 6.3.2.12, 6.3.2.17
   ATP + L-Glutamate + Dihydropteroate → ADP + Phosphate + H+ + Dihydrofolate  (cytosol)
   Genes: 2442 and 2442

5. Tetrahydrofolate:L-glutamate gamma-ligase (ADP-forming), EC 6.3.2.17
   ATP + L-Glutamate + Tetrahydrofolate → ADP + Phosphate + H+ + THF-L-glutamate  (cytosol)
   Genes: 2442

6. 4-amino-4-deoxychorismate pyruvate-lyase, EC 4.1.3.38
   ADC → Pyruvate + H+ + ABEE  (cytosol)
   Genes: 1667

7. 2-amino-4-hydroxy-6-hydroxymethyl-7,8-dihydropteridine-diphosphate:4-aminobenzoate 2-amino-4-hydroxydihydropteridine-6-methenyltransferase, EC 2.5.1.15
   ABEE + 2-Amino-4-hydroxy-6-hydroxymethyl-7-8-dihydropteridinediphosphate → PPi + H+ + Dihydropteroate  (cytosol)
   Genes: 3572 or 721 or 1789

8. 2-amino-4-hydroxy-6-hydroxymethyl-7,8-dihydropteridine:4-aminobenzoate 2-amino-4-hydroxydihydropteridine-6-methenyltransferase, EC 2.5.1.15
   ABEE + 6-hydroxymethyl dihydropterin ⇌ H2O + Dihydropteroate  (cytosol)
   Genes: 3572 or 721 or 1789

9. GTP 8,9-hydrolase, EC 3.5.4.16
   H2O + GTP → Formamidopyrimidine nucleoside triphosphate  (cytosol)
   Genes: 3740 or 3636

10. formamidopyrimidine nucleoside triphosphate amidohydrolase, EC 3.5.4.16
   H2O + Formamidopyrimidine nucleoside triphosphate ⇌ Formate + H+ + 2,5-Diaminopyrimidine nucleoside triphosphate  (cytosol)
   Genes: 3740 or 3636

11. 2,5-Diaminopyrimidine nucleoside triphosphate mutase, EC 3.5.4.16
   2,5-Diaminopyrimidine nucleoside triphosphate ⇌ 2,5-Diamino-6-(5'-triphosphoryl-3',4'-trihydroxy-2'-oxopentyl)- amino-4-oxopyrimidine  (cytosol)
   Genes: 3740 or 3636

12. 2-Amino-4-hydroxy-6-(erythro-1,2,3-trihydroxypropyl) dihydropteridine triphosphate hydrolase, EC 3.5.4.16
   2,5-Diamino-6-(5'-triphosphoryl-3',4'-trihydroxy-2'-oxopentyl)- amino-4-oxopyrimidine → H2O + 7,8-Dihydroneopterin 3'-triphosphate  (cytosol)
   Genes: 3740 or 1893 or 3636

13. Dihydroneopterin triphosphate pyrophosphatase, EC 3.6.1.-, 3.6.1.67
   H2O + 7,8-Dihydroneopterin 3'-triphosphate → PPi + 2 H+ + Dihydroneopterin phosphate  (cytosol)
   Genes: 1290

14. 2-Amino-4-hydroxy-6-(erythro-1,2,3-trihydroxypropyl) dihydropteridine triphosphate phosphohydrolase (alkaline optimum), EC 3.1.3.1
   3 H2O + 7,8-Dihydroneopterin 3'-triphosphate → 3 Phosphate + 3 H+ + Dihydroneopterin  (cytosol)
   Genes: 2338 or 2948 or 2731 or 3489

15. 2-amino-4-hydroxy-6-(D-erythro-1,2,3-trihydroxypropyl)-7,8-dihydropteridine glycolaldehyde-lyase, EC 4.1.2.25
   Dihydroneopterin ⇌ Glycolaldehyde + 6-hydroxymethyl dihydropterin  (cytosol)
   Genes: 720

16. ATP:2-amino-4-hydroxy-6-hydroxymethyl-7,8-dihydropteridine 6'-pyrophosphotransferase, EC 2.7.6.3
   ATP + 6-hydroxymethyl dihydropterin → AMP + H+ + 2-Amino-4-hydroxy-6-hydroxymethyl-7-8-dihydropteridinediphosphate  (cytosol)
   Genes: 3572 or 721

17. 7-aminomethyl-7-carbaguanine:NADP+ oxidoreductase, EC 1.7.1.13
   2 NADP + Base Q ⇌ 2 NADPH + 3 H+ + 7-Cyano-7-deazaguanine  (cytosol)
   Genes: 963

Genes: 3572, 721, 1789, 720, 1290, 3740, 1893, 3636, 2338, 2948, 2731, 3489, 826, 1667, 1929, 423, 2442, 963

Subsystem: Folate biosynthesis